One subsystem of filtered-Reactions.tbl (DriesClose/Validation-PaRMMoSaHN), a genome-scale metabolic model of an organism or community that the file does not name: 6 reactions and 4 genes.

1. Glycolate:NAD+ oxidoreductase, EC 1.1.1.29
   NAD + Glycolate => H+ + Glyoxalate + NADH  (cytosol)
   Genes: BCPNCO_00100 or BCPNCO_15055
   KEGG R00717; MetaNetX MNXR100331

2. D-Glycerate:NAD+ 2-oxidoreductase, EC 1.1.1.29
   NAD + Glycerate <=> H+ + NADH + Hydroxypyruvate  (cytosol)
   Genes: BCPNCO_00100 or BCPNCO_15055
   KEGG R01388; MetaNetX MNXR100325

3. ATP:(R)-glycerate 3-phosphotransferase, EC 2.7.1.31
   ATP + Glycerate => H+ + ADP + 3-Phosphoglycerate  (cytosol)
   Genes: BCPNCO_14495
   KEGG R01514; MetaNetX MNXR100328

4. ATP:(R)-glycerate 2-phosphotransferase, EC 2.7.1.31
   ATP + Glycerate => H+ + ADP + 2-Phospho-D-glycerate  (cytosol)
   Genes: BCPNCO_14495
   KEGG R08572; MetaNetX MNXR100329

5. 5,10-Methylenetetrahydrofolate:glycine hydroxymethyltransferase, EC 2.1.2.1
   H2O + Glycine + 5-10-Methylenetetrahydrofolate <=> L-Serine + Tetrahydrofolate  (cytosol)
   Genes: BCPNCO_11595
   KEGG R00945; MetaNetX MNXR100142

6. 5,10-methylenetetrahydromethanopterin:glycine hydroxymethyltransferase, EC 2.1.2.1
   L-Serine + H4MPT => H2O + Glycine + 5,10-Methylenetetrahydromethanopterin  (cytosol)
   Genes: BCPNCO_11595 Closed in the default model.

Genes: BCPNCO_00100, BCPNCO_15055, BCPNCO_11595, BCPNCO_14495

Subsystem: photorespiration